AGORA2 Mycobacterium abscessus M154: Vitamin B2 metabolism
Organism: Mycobacterium abscessus M154
12 reactions and 9 genes.
Reactions are grouped by the subsystem they have in other AGORA2 strains.

- D-ribulose 5-phosphate(2-) -> 3,4-dihydroxy-2-butanone 4-phosphate + Formate + H+ in the cytoplasm. 3,4-Dihydroxy-2-butanone-4-phosphate synthase (EC 4.1.99.12), encoded by 1162288.3.245_6.peg.
- 4-(1-D-Ribitylamino)-5-aminouracil + 3,4-dihydroxy-2-butanone 4-phosphate -> 6,7-Dimethyl-8-(1-D-ribityl)lumazine + 2 H2O + phosphate in the cytoplasm. riboflavin synthase (EC 2.5.1.9), encoded by 1162288.3.244_8.peg.
- 2 6,7-Dimethyl-8-(1-D-ribityl)lumazine -> 4-(1-D-Ribitylamino)-5-aminouracil + Riboflavin in the cytoplasm. riboflavin synthase (EC 2.5.1.9), encoded by 1162288.3.246_10.peg.
- ATP + Riboflavin -> ADP + FMN + H+ in the cytoplasm. Riboflavin Kinase (EC 2.7.1.26), encoded by 1162288.3.580_17_19.peg.
- ATP + FMN + H+ -> FAD + Diphosphate in the cytoplasm. FMN Adenylyltransferase (EC 2.7.7.2), encoded by 1162288.3.580_17_19.peg.
- 2,5-Diamino-6-(ribosylamino)-4-(3H)-pyrimidinone 5-phosphate + H2O + H+ -> 5-Amino-6-(5-phosphoribosylamino)uracil + Ammonium in the cytoplasm. diaminohydroxyphosphoribosylaminopryrimidine deaminase (25drapp) (EC 3.5.4.26), encoded by 1162288.3.256_2_5.peg.
- 5-Amino-6-(5-phosphoribosylamino)uracil + H+ + NADPH -> 5-Amino-6-(5-phosphoribitylamino)uracil + NADP+ in the cytoplasm. 5-amino-6-(5-phosphoribosylamino)uracil reductase (EC 1.1.1.193), encoded by 1162288.3.256_2_5.peg.
- 5-Amino-6-(5-phosphoribitylamino)uracil + H2O -> 4-(1-D-Ribitylamino)-5-aminouracil + phosphate in the cytoplasm. pyrimidine phosphatase (EC 3.1.3.-), no gene assigned.
- 4 Fe2+ + 4 H+ + O2 -> 4 Fe3+ + 2 H2O in the cytoplasm. Ferroxidase (EC 1.16.3.1), encoded by UUO_RS0105365 or UUO_RS0115725.
- GTP + 3 H2O -> 2,5-Diamino-6-hydroxy-4-(5-phosphoribosylamino)-pyrimidine + Formate + 2 H+ + Diphosphate in the cytoplasm. GTP cyclohydrolase II (EC 3.5.4.25), encoded by 1162288.3.245_6.peg.
- 2,5-Diamino-6-hydroxy-4-(5-phosphoribosylamino)-pyrimidine + H2O + H+ -> 5-Amino-6-(5-phosphoribosylamino)uracil + Ammonium in the cytoplasm. diaminohydroxyphosphoribosylaminopyrimidine deaminase (EC 3.5.4.26), encoded by UUO_RS0101290 and UUO_RS0101290.
- ATP + GTP -> AMP + Guanosine 3-diphosphate 5-triphosphate + H+ in the cytoplasm. GTP diphosphokinase (EC 2.7.6.5), encoded by UUO_RS0101630.